One subsystem of 1307.4627 (emmamglass/Bacterial_Pathogens_GENRE_Database), a genome-scale metabolic model of Streptococcus suis: 4 reactions and 5 genes.
The model file names no subsystems; reactions are grouped by the subsystem or pathway that their identifiers have in BiGG, VMH, KEGG or MetaCyc, so a group may be only a fragment of its pathway.
The model names genes by KEGG entries, such as ssq:SSUD9_1986. These are probably homologs, not this organism's own genes.

reaction | equation | compartment | EC | gene rule | PMID
Gamma-Glutamylcysteine Synthetase | ATP + L-Glutamate + L-Cysteine => gamma-Glutamylcysteine + ADP + Phosphate + H+ | cytosol | 6.3.2.2 | ssq:SSUD9_1986 | -
Isocitrate Dehydrogenase (Nadp+) | NADP + Isocitrate => NADPH + CO2 + 2-Oxoglutarate | cytosol | 1.1.1.42 | ssui:T15_0755 | -
GLUTATHIONE PEROXIDASE 6 | H2O2 + 2 GSH => 2 H2O + Oxidized glutathione | cytosol | 1.11.1.9 | ssq:SSUD9_0814 | -
Glutathione Reductase (Nadph) | NADPH + H+ + Oxidized glutathione <=> NADP + 2 GSH | cytosol | 1.6.4.2, 1.8.1.7 | ssq:SSUD9_0535 or llm:llmg_2331 | -

Subsystem: Glutathione metabolism